blankName (saracardoso/Metabolic_Models): Pantothenate and CoA biosynthesis
Organism: Homo sapiens
19 reactions and 15 genes.

1. MAR04715, EC 2.7.1.33, 2.7.1.34
   ATP + pantetheine => ADP + H+ + phosphopantetheine  (mitochondria)
   Genes: PANK3 or PANK2 or PANK1 or PANK4
   Evidence: PMID 13163064, 15105273, 15659606 Closed in the default model.

2. MAR04734, EC 2.7.7.3
   ATP + H+ + phosphopantetheine => dephospho-CoA + PPi  (mitochondria)
   Genes: COASY
   Evidence: PMID 11923312, 11994049, 13163064, 15893380

3. MAR04058, EC 2.7.1.24
   ATP + dephospho-CoA => ADP + CoA + H+  (mitochondria)
   Genes: COASY
   Evidence: PMID 11923312, 11994049, 13163064, 15893380

4. MAR04731, EC 2.7.1.33
   (R)-4-phosphopantothenoyl-cysteine + ADP + H+ <=> ATP + N-pantothenoylcysteine  (mitochondria)
   Genes: PANK3 or PANK2 or PANK1 or PANK4
   Evidence: PMID 10625688, 13630913, 15105273, 15659606, 16040613

5. MAR04733, EC 4.1.1.36
   (R)-4-phosphopantothenoyl-cysteine + H+ => CO2 + phosphopantetheine  (mitochondria)
   Genes: PPCDC
   Evidence: PMID 11923312, 13630913, 15893380, 4459135, 6061681

6. MAR07731, EC 3.1.3.2
   CoA + H2O => dephospho-CoA + Pi  (lysosome)
   Genes: ACP2

7. MAR03871, EC 2.7.1.24
   ATP + dephospho-CoA => ADP + CoA + H+  (cytosol)
   Genes: COASY
   Evidence: PMID 11923312, 11994049, 13163064, 15893380

8. MAR04498, EC 3.1.4.14
   [ACP] + H2O => apo-[ACP] + H+ + phosphopantetheine  (cytosol)
   Evidence: PMID 220505, 5671058

9. MAR04500, EC 2.7.8.-
   apo-[ACP] + CoA => [ACP] + H+ + PAP  (cytosol)
   Genes: AASDHPPT
   Evidence: PMID 12815048, 4561013

10. MAR04727, EC 2.7.7.3
   ATP + H+ + phosphopantetheine <=> dephospho-CoA + PPi  (cytosol)
   Genes: COASY
   Evidence: PMID 11923312, 11994049, 13163064, 15893380

11. MAR04732, EC 3.6.1.9
   dephospho-CoA + H2O => AMP + 2 H+ + phosphopantetheine  (cytosol)
   Genes: ENPP3 or ENPP1
   Evidence: PMID 11579996, 11946484 Closed in the default model.

12. MAR08792
   H2O + phosphopantetheine => pantetheine + Pi  (cytosol)

13. MAR04714, EC 2.7.1.33, 2.7.1.34
   ATP + pantetheine => ADP + H+ + phosphopantetheine  (cytosol)
   Genes: PANK3 or PANK2 or PANK1 or PANK4
   Evidence: PMID 13163064, 15105273, 15659606 Closed in the default model.

14. MAR04717, EC 3.5.1.92
   H2O + pantetheine <=> cysteamine + pantothenate  (cytosol)
   Genes: VNN1 or VNN2
   Evidence: PMID 13163064

15. MAR04718, EC 2.7.1.33
   ATP + pantothenate => ADP + D-4-phosphopantothenate + H+  (cytosol)
   Genes: PANK3 or PANK2 or PANK1 or PANK4
   Evidence: PMID 10625688, 11923312, 13630913, 15105273, 15659606, 15893380, 16040613, 17242360, 2995137, 2999132, 4337331, 7084227

16. MAR04723, EC 6.3.2.5
   CTP + cysteine + D-4-phosphopantothenate => (R)-4-phosphopantothenoyl-cysteine + CMP + H+ + PPi  (cytosol)
   Genes: PPCS
   Evidence: PMID 11923312, 12906824, 15893380

17. MAR04725, EC 4.1.1.36
   (R)-4-phosphopantothenoyl-cysteine + H+ => CO2 + phosphopantetheine  (cytosol)
   Genes: PPCDC
   Evidence: PMID 11923312, 13630913, 15893380, 4459135, 6061681

18. MAR04730, EC 2.7.1.33
   (R)-4-phosphopantothenoyl-cysteine + ADP + H+ <=> ATP + N-pantothenoylcysteine  (cytosol)
   Genes: PANK3 or PANK2 or PANK1 or PANK4
   Evidence: PMID 10625688, 13630913, 15105273, 15659606, 16040613

19. MAR04716, EC 4.1.1.30
   H+ + N-pantothenoylcysteine => CO2 + pantetheine  (cytosol)
   Genes: GCDH or SYCE2
   Evidence: PMID 13163064 Closed in the default model.